PST_pao1_temp_biomass (gregmedlock/psy_recon): Reactions with no subsystem
Organism: an organism or community that the file does not name
137 reactions and 57 genes.

reaction | equation | compartment | EC | gene rule | PMID
Adenosine 3',5'-bisphosphate 3'-phosphohydrolase | H2O + Adenosine 3-5-bisphosphate => Phosphate + AMP | cytosol | 3.1.3.7 | PSPTO_5401 | -
2-Methyl-3-oxopropanoate:NAD+ oxidoreductase (CoA-propanoylating) | NAD + CoA + 3-Oxo-2-methylpropanoate <=> NADH + CO2 + Propionyl-CoA | cytosol | 1.2.1.27 | PSPTO_0775 or PSPTO_0782 | -
L-Histidinol:NAD+ oxidoreductase | H2O + 2 NAD + L-Histidinol <=> 2 NADH + 3 H+ + L-Histidine | cytosol | 1.1.1.23 | PSPTO_4438 | -
Cystathionine L-homocysteine-lyase (deaminating) | H2O + Cystathionine => NH3 + Pyruvate + Homocysteine | cytosol | 4.4.1.8 | PSPTO_4265 or PSPTO_0701 | -
2-Acetolactate pyruvate-lyase (carboxylating) | TPP + ALCTT <=> Pyruvate + 2-Hydroxyethyl-ThPP | cytosol | 2.2.1.6 | PSPTO_0981 and PSPTO_0982 | -
2-succinyl-6-hydroxy-2,4-cyclohexadiene-1-carboxylate synthase | 4-Oxobutanoate + Isochorismate <=> Pyruvate + SHCHC | cytosol | - | PSPTO_2595 | -
Dihydrolipoamide:NAD+ oxidoreductase | NAD + Dihydrolipoamide <=> NADH + H+ + Lipoamide | cytosol | 1.8.1.4 | PSPTO_2201 | -
O-Succinylbenzoyl-CoA 1,4-dihydroxy-2-naphthoate-lyase | Succinylbenzoyl-CoA => CoA + 1-4-Dihydroxy-2-naphthoate | cytosol | 4.1.3.36 | PSPTO_2737 | -
Glycodeoxycholate amidohydrolase | H2O + Glycodeoxycholate <=> Glycine + Deoxycholate | cytosol | 3.5.1.24 | PSPTO_0338 or PSPTO_5528 or PSPTO_4945 | -
4a-hydroxytetrahydrobiopterin hydro-lyase | 4a-Hydroxytetrahydrobiopterin <=> H2O + Dihydrobiopterin | cytosol | 4.2.1.96 | PSPTO_1821 | -
carbamate hydro-lyase | H2O + Cyanate => Carbamate | cytosol | 4.2.1.104 | PSPTO_1930 | -
FACOAL140(ISO) | ATP + CoA + fa1 => PPi + AMP + fa1coa | cytosol | 6.2.1.3 | PSPTO_4097 or PSPTO_4098 | -
12-methyl-tridecanoyl-ACP:[acyl-carrier-protein] transferase | CoA + 2 H+ + 12-methyl-tridecanoyl-ACP <=> fa1coa + ACP | cytosol | 2.3.1.0 | PSPTO_3833 | -
2-methylbutanoyl-CoA:[acyl-carrier-protein] transferase | 2-Methylbutyryl-CoA + ACP <=> CoA + H+ + 2-methylbutyryl-ACP | cytosol | 2.3.1.0 | PSPTO_3833 | -
3-methylbutanoyl-CoA:[acyl-carrier-protein] transferase | Isovaleryl-CoA + ACP <=> CoA + H+ + isovaleryl-ACP | cytosol | 2.3.1.0 | PSPTO_3833 | -
2-methylpropionyl-CoA:[acyl-carrier-protein] transferase | Isobutyryl-CoA + ACP <=> CoA + H+ + isobutyryl-ACP | cytosol | 2.3.1.0 | PSPTO_3833 | -
12-methyl-tetra-decanoyl-ACP:[acyl-carrier-protein] transferase | CoA + 2 H+ + 12-methyl-tetra-decanoyl-ACP <=> fa4coa + ACP | cytosol | 2.3.1.0 | PSPTO_3833 | -
anteisopentadecanoyl-glycerol-3-phosphate O-acyltransferase | Glycerol-3-phosphate + fa4coa => CoA + 1-anteisopentadecanoyl-sn-glycerol 3-phosphate | cytosol | 2.3.1.15 | PSPTO_1520 or PSPTO_0541 | -
14-methyl-hexa-decanoyl-ACP:[acyl-carrier-protein] transferase | CoA + 2 H+ + 14-methyl-hexa-decanoyl-ACP <=> fa12coa + ACP | cytosol | 2.3.1.0 | PSPTO_3833 | -
anteisoheptadecanoyl-1-acylglycerol-3-phosphate O-acyltransferase | fa12coa + 1-anteisoheptadecanoyl-sn-glycerol 3-phosphate => CoA + H+ + 1,2-dianteisoheptadecanoyl-sn-glycerol 3-phosphate | cytosol | 2.3.1.51 | PSPTO_0187 or PSPTO_4354 | -
anteisoheptadecanoyl-Diacylglycerol kinase | ATP + 1,2-Dianteisoheptadecanoyl-sn-glycerol <=> ADP + 1,2-dianteisoheptadecanoyl-sn-glycerol 3-phosphate | cytosol | 2.7.1.107 | PSPTO_4026 | -
13-methyl-tetra-decanoyl-ACP:[acyl-carrier-protein] transferase | CoA + 2 H+ + 13-methyl-tetra-decanoyl-ACP <=> fa3coa + ACP | cytosol | 2.3.1.0 | PSPTO_3833 | -
15-methyl-hexa-decanoyl-ACP:[acyl-carrier-protein] transferase | CoA + 2 H+ + 15-methyl-hexa-decanoyl-ACP <=> fa11coa + ACP | cytosol | 2.3.1.0 | PSPTO_3833 | -
isoheptadecanoyl-glycerol-3-phosphate O-acyltransferase | Glycerol-3-phosphate + fa11coa => CoA + 1-isoheptadecanoyl-sn-glycerol 3-phosphate | cytosol | 2.3.1.15 | PSPTO_1520 or PSPTO_0541 | -
isoheptadecanoyl-1-acylglycerol-3-phosphate O-acyltransferase | fa11coa + 1-isoheptadecanoyl-sn-glycerol 3-phosphate => CoA + H+ + 1,2-diisoheptadecanoyl-sn-glycerol 3-phosphate | cytosol | 2.3.1.51 | PSPTO_0187 or PSPTO_4354 | -
isoheptadecanoyl-Diacylglycerol kinase | ATP + 1,2-Diisoheptadecanoyl-sn-glycerol <=> ADP + 1,2-diisoheptadecanoyl-sn-glycerol 3-phosphate | cytosol | 2.7.1.107 | PSPTO_4026 | -
14-methyl-pentadecanoyl-ACP:[acyl-carrier-protein] transferase | CoA + 2 H+ + 14-methyl-pentadecanoyl-ACP <=> fa6coa + ACP | cytosol | 2.3.1.0 | PSPTO_3833 | -
[Acyl-carrier-protein] acetyltransferase | CoA + Myristoyl-ACP <=> Myristoyl-CoA + ACP | cytosol | - | PSTPO_3833 | -
stearyl-ACP:[acyl-carrier-protein] transferase | CoA + H+ + Octodecanoyl-ACP <=> strcoa + ACP | cytosol | 2.3.1.3 | PSPTO_3833 | -
FACOAL150(ISO) | ATP + CoA + fa3 => PPi + AMP + fa3coa | cytosol | 6.2.1.3 | PSPTO_4097 or PSPTO_4098 | -
FACOAL160(ISO) | ATP + CoA + fa6 => PPi + AMP + fa6coa | cytosol | 6.2.1.3 | PSPTO_4097 or PSPTO_4908 or PSPTO_1148 | -
FACOAL170(anteiso) | ATP + CoA + fa12 => PPi + AMP + fa12coa | cytosol | 6.2.1.3 | PSPTO_4097 or PSPTO_4098 | -
FACOAL170(ISO) | ATP + CoA + fa11 => PPi + AMP + fa11coa | cytosol | 6.2.1.3 | PSPTO_4097 or PSPTO_4098 | -
2C-methyl-D-erythritol 2,4 cyclodiphosphate dehydratase | NADH + H+ + 2-C-methyl-D-erythritol2-4-cyclodiphosphate => H2O + NAD + 1-Hydroxy-2-methyl-2-butenyl 4-diphosphate | cytosol | - | PSPTO_1434 | -
4-methyl-3-oxo-hexanoyl-ACP:NADP+ oxidoreductase | NADPH + H+ + 4-methyl-3-oxo-hexanoyl-ACP <=> NADP + 4-methyl-3-hydroxy-hexanoyl-ACP | cytosol | 1.1.1.0 | PSPTO_3832 | -
6-methyl-3-oxo-octanoyl-ACP:NADP+ oxidoreductase | NADPH + H+ + 6-methyl-3-oxo-octanoyl-ACP <=> NADP + 6-methyl-3-hydroxy-octanoyl-ACP | cytosol | 1.1.1.0 | PSPTO_3832 | -
6-methyl-octanoyl-ACP:malonyl-[acyl-carrier-protein] C-acyltransferase (decarboxylating) | Malonyl-acyl-carrierprotein- + 6-methyl-octanoyl-ACP => CO2 + ACP + 8-methyl-3-oxo-decanoyl-ACP | cytosol | 2.3.1.0 | PSPTO_2210 | -
8-methyl-3-oxo-decanoyl-ACP:NADP+ oxidoreductase | NADPH + H+ + 8-methyl-3-oxo-decanoyl-ACP <=> NADP + 8-methyl-3-hydroxy-decanoyl-ACP | cytosol | 1.1.1.0 | PSPTO_3832 | -
10-methyl-3-oxo-dodecanoyl-ACP:NADP+ oxidoreductase | NADPH + H+ + 10-methyl-3-oxo-dodecanoyl-ACP <=> NADP + 10-methyl-3-hydroxy-dodecanoyl-ACP | cytosol | 1.1.1.0 | PSPTO_3832 | -
12-methyl-3-oxo-tetra-decanoyl-ACP:NADP+ oxidoreductase | NADPH + H+ + 12-methyl-3-oxo-tetra-decanoyl-ACP <=> NADP + 12-methyl-3-hydroxy-tetra-decanoyl-ACP | cytosol | 1.1.1.0 | PSPTO_3832 | -
14-methyl-3-oxo-hexa-decanoyl-ACP:NADP+ oxidoreductase | NADPH + H+ + 14-methyl-3-oxo-hexa-decanoyl-ACP <=> NADP + 14-methyl-3-hydroxy-hexa-decanoyl-ACP | cytosol | 1.1.1.0 | PSPTO_3832 | -
5-methyl-3-oxo-hexanoyl-ACP:NADP+ oxidoreductase | NADPH + H+ + 5-methyl-3-oxo-hexanoyl-ACP <=> NADP + 5-methyl-3-hydroxy-hexanoyl-ACP | cytosol | 1.1.1.0 | PSPTO_3832 | -
7-methyl-3-oxo-octanoyl-ACP:NADP+ oxidoreductase | NADPH + H+ + 7-methyl-3-oxo-octanoyl-ACP <=> NADP + 7-methyl-3-hydroxy-octanoyl-ACP | cytosol | 1.1.1.0 | PSPTO_3832 | -
11-methyl-3-oxo-dodecanoyl-ACP:NADP+ oxidoreductase | NADPH + H+ + 11-methyl-3-oxo-dodecanoyl-ACP <=> NADP + 11-methyl-3-hydroxy-dodecanoyl-ACP | cytosol | 1.1.1.0 | PSPTO_3832 | -
11-methyl-dodecanoyl-ACP:malonyl-[acyl-carrier-protein] C-acyltransferase (decarboxylating) | Malonyl-acyl-carrierprotein- + 11-methyl-dodecanoyl-ACP => CO2 + ACP + 13-methyl-3-oxo-tetra-decanoyl-ACP | cytosol | 2.3.1.0 | PSPTO_2100 | -
13-methyl-3-oxo-tetra-decanoyl-ACP:NADP+ oxidoreductase | NADPH + H+ + 13-methyl-3-oxo-tetra-decanoyl-ACP <=> NADP + 13-methyl-3-hydroxy-tetra-decanoyl-ACP | cytosol | 1.1.1.0 | PSPTO_3832 | -
15-methyl-3-oxo-hexa-decanoyl-ACP:NADP+ oxidoreductase | NADPH + H+ + 15-methyl-3-oxo-hexa-decanoyl-ACP <=> NADP + 15-methyl-3-hydroxy-hexa-decanoyl-ACP | cytosol | 1.1.1.0 | PSPTO_3832 | -
4-methyl-3-oxo-pentanoyl-ACP:NADP+ oxidoreductase | NADPH + H+ + 4-methyl-3-oxo-pentanoyl-ACP <=> NADP + 4-methyl-3-hydroxy-pentanoyl-ACP | cytosol | 1.1.1.0 | PSPTO_3832 | -
4-methyl-pentanoyl-ACP:malonyl-[acyl-carrier-protein] C-acyltransferase (decarboxylating) | Malonyl-acyl-carrierprotein- + 4-methyl-pentanoyl-ACP => CO2 + ACP + 6-methyl-3-oxo-heptanoyl-ACP | cytosol | 2.3.1.0 | PSPTO_2210 | -
6-methyl-3-oxo-heptanoyl-ACP:NADP+ oxidoreductase | NADPH + H+ + 6-methyl-3-oxo-heptanoyl-ACP <=> NADP + 6-methyl-3-hydroxy-heptanoyl-ACP | cytosol | 1.1.1.0 | PSPTO_3832 | -
6-methyl-heptanoyl-ACP:malonyl-[acyl-carrier-protein] C-acyltransferase (decarboxylating) | Malonyl-acyl-carrierprotein- + 6-methyl-heptanoyl-ACP => CO2 + ACP + 8-methyl-3-oxo-nonanoyl-ACP | cytosol | 2.3.1.0 | PSPTO_2210 | -
8-methyl-3-oxo-nonanoyl-ACP:NADP+ oxidoreductase | NADPH + H+ + 8-methyl-3-oxo-nonanoyl-ACP <=> NADP + 8-methyl-3-hydroxy-nonanoyl-ACP | cytosol | 1.1.1.0 | PSPTO_3832 | -
10-methyl-3-oxo-undecanoyl-ACP:NADP+ oxidoreductase | NADPH + H+ + 10-methyl-3-oxo-undecanoyl-ACP <=> NADP + 10-methyl-3-hydroxy-undecanoyl-ACP | cytosol | 1.1.1.0 | PSPTO_3832 | -
12-methyl-3-oxo-tridecanoyl-ACP:NADP+ oxidoreductase | NADPH + H+ + 12-methyl-3-oxo-tridecanoyl-ACP <=> NADP + 12-methyl-3-hydroxy-tridecanoyl-ACP | cytosol | 1.1.1.0 | PSPTO_3832 | -
14-methyl-3-oxo-pentadecanoyl-ACP:NADP+ oxidoreductase | NADPH + H+ + 14-methyl-3-oxo-pentadecanoyl-ACP <=> NADP + 14-methyl-3-hydroxy-pentadecanoyl-ACP | cytosol | 1.1.1.0 | PSPTO_3832 | -
8-methyl-trans-dec-2-enoyl-ACP:NAD+ oxidoreductase (A-specific) | NADH + H+ + 8-methyl-trans-dec-2-enoyl-ACP => NAD + 8-methyl-decanoyl-ACP | cytosol | 1.3.1.0 | PSPTO_3721 | -
12-methyl-trans-tetra-dec-2-enoyl-ACP:NAD+ oxidoreductase (A-specific) | NADH + H+ + 12-methyl-trans-tetra-dec-2-enoyl-ACP => NAD + 12-methyl-tetra-decanoyl-ACP | cytosol | 1.3.1.0 | PSPTO_3721 | -
7-methyl-trans-oct-2-enoyl-ACP:NAD+ oxidoreductase (A-specific) | NADH + H+ + 7-methyl-trans-oct-2-enoyl-ACP => NAD + 7-methyl-octanoyl-ACP | cytosol | 1.3.1.0 | PSPTO_3721 | -
7-methyl-octanoyl-ACP:malonyl-[acyl-carrier-protein] C-acyltransferase (decarboxylating) | Malonyl-acyl-carrierprotein- + 7-methyl-octanoyl-ACP => CO2 + ACP + 9-methyl-3-oxo-decanoyl-ACP | cytosol | 2.3.1.0 | PSPTO_2210 | -
9-methyl-3-oxo-decanoyl-ACP:NADP+ oxidoreductase | NADPH + H+ + 9-methyl-3-oxo-decanoyl-ACP <=> NADP + 9-methyl-3-hydroxy-decanoyl-ACP | cytosol | 1.1.1.0 | PSPTO_3832 | -
15-methyl-trans-hexa-dec-2-enoyl-ACP:NAD+ oxidoreductase (A-specific) | NADH + H+ + 15-methyl-trans-hexa-dec-2-enoyl-ACP => NAD + 15-methyl-hexa-decanoyl-ACP | cytosol | 1.3.1.0 | PSPTO_3721 | -
14-methyl-trans-pentadec-2-enoyl-ACP:NAD+ oxidoreductase (A-specific) | NADH + H+ + 14-methyl-trans-pentadec-2-enoyl-ACP => NAD + 14-methyl-pentadecanoyl-ACP | cytosol | 1.3.1.0 | PSPTO_3721 | -
3-Hydroxyoctodecanoyl-ACP:NADP+ oxidoreductase | NADPH + H+ + 3-Oxooctodecanoyl-ACP <=> NADP + 3-Hydroxyoctodecanoyl-ACP | cytosol | 1.1.1.0 | PSPTO_3832 | -
iron (III) dicitrate transport via ABC system | H2O [cytosol] + ATP [cytosol] + 2 Citrate [extracellular space] + fe3 [extracellular space] => ADP [cytosol] + Phosphate [cytosol] + H+ [cytosol] + 2 Citrate [cytosol] + fe3 [cytosol] | several | - | PSPTO_1207 | -
citrate hydroxymutase | Citrate <=> Isocitrate | cytosol | 4.2.1.3 | PSPTO_3752 or PSPTO_2016 | -
Biotin synthase | S-Adenosyl-L-methionine + S + Dethiobiotin => L-Methionine + H+ + BIOT + 5'-Deoxyadenosine | cytosol | 2.8.1.6 | PSPTO_0494 | -
diacylglycerol kinase (n-C12:0) | ATP + 1,2-Diacyl-sn-glycerol didodecanoyl <=> ADP + 1,2-didodecanoyl-sn-glycerol 3-phosphate | cytosol | 2.7.1.107 | PSPTO_4026 | -
diacylglycerol kinase (n-C14:0) | ATP + 1,2-Diacyl-sn-glycerol ditetradecanoyl <=> ADP + 1,2-ditetradecanoyl-sn-glycerol 3-phosphate | cytosol | 2.7.1.107 | PSPTO_4026 | -
diacylglycerol kinase (n-C14:1) | ATP + 1,2-Diacyl-sn-glycerol ditetradec-7-enoyl <=> ADP + 1,2-ditetradec-7-enoyl-sn-glycerol 3-phosphate | cytosol | 2.7.1.107 | PSPTO_4026 | -
CDP-diacylglycerol synthetase (n-C14:1) | CTP + 1,2-ditetradec-7-enoyl-sn-glycerol 3-phosphate <=> PPi + H+ + CDP-1,2-ditetradec-7-enoylglycerol | cytosol | 2.7.7.41 | PSPTO_1539 or PSPTO_5541 | -
Phosphatidylglycerol synthase (n-C14:1) | Glycerol-3-phosphate + CDP-1,2-ditetradec-7-enoylglycerol <=> CMP + Phosphatidylglycerophosphate ditetradec-7-enoyl | cytosol | 2.7.8.5 | PSPTO_3022 | -
Phosphatidylserine syntase (n-C14:1) | L-Serine + CDP-1,2-ditetradec-7-enoylglycerol => CMP + 2 H+ + phosphatidylserine ditetradec-7-enoyl | cytosol | 2.7.8.8 | PSPTO_0984 or PSPTO_3463 | -
Phosphatidylserine decarboxylase (n-C14:1) | 2 H+ + phosphatidylserine ditetradec-7-enoyl <=> CO2 + phosphatidylethanolamine ditetradec-7-enoyl | cytosol | 4.1.1.65 | PSPTO_4955 | -
diacylglycerol kinase (n-C16:0) | ATP + 1,2-Diacyl-sn-glycerol dihexadecanoyl <=> ADP + 1,2-dihexadecanoyl-sn-glycerol 3-phosphate | cytosol | 2.7.1.107 | PSPTO_4026 | -
CDP-diacylglycerol synthetase (n-C16:0) | CTP + 1,2-dihexadecanoyl-sn-glycerol 3-phosphate <=> PPi + H+ + CDP-1,2-dihexadecanoylglycerol | cytosol | 2.7.7.41 | PSPTO_1539 | -
Phosphatidylglycerol synthase (n-C16:0) | Glycerol-3-phosphate + CDP-1,2-dihexadecanoylglycerol <=> CMP + Phosphatidylglycerophosphate dihexadecanoyl | cytosol | 2.7.8.5 | PSPTO_3022 | -
Phosphatidylserine syntase (n-C16:0) | L-Serine + CDP-1,2-dihexadecanoylglycerol => CMP + 2 H+ + phosphatidylserine dihexadecanoyl | cytosol | 2.7.8.8 | PSPTO_0984 or PSPTO_3463 | -
Phosphatidylserine decarboxylase (n-C16:0) | 2 H+ + phosphatidylserine dihexadecanoyl <=> CO2 + phosphatidylethanolamine dihexadecanoyl | cytosol | 4.1.1.65 | PSPTO_4955 | -
diacylglycerol kinase (n-C16:1) | ATP + 1,2-Diacyl-sn-glycerol dihexadec-9-enoyl <=> ADP + 1,2-dihexadec-9-enoyl-sn-glycerol 3-phosphate | cytosol | 2.7.1.107 | PSPTO_4026 | -
diacylglycerol kinase (n-C18:0) | ATP + 1,2-Diacyl-sn-glycerol dioctadecanoyl <=> ADP + 1,2-dioctadecanoyl-sn-glycerol 3-phosphate | cytosol | 2.7.1.107 | PSPTO_4026 | -
diacylglycerol kinase (n-C18:1) | ATP + 1,2-Diacyl-sn-glycerol dioctadec-11-enoyl <=> ADP + 1,2-dioctadec-11-enoyl-sn-glycerol 3-phosphate | cytosol | 2.7.1.107 | PSPTO_4026 | -
Glycerophosphodiester phosphodiesterase (Glycerophosphoglycerol) | H2O + Glycerophosphoglycerol => H+ + Glycerol-3-phosphate + Glycerol | cytosol | 3.1.4.46 | PSPTO_3461 | -
glycerol-3-phosphate acyltransferase (C18:0) | H+ + Glycerol-3-phosphate + Octadecanoyl-ACP => ACP + 1-octadecanoyl-sn-glycerol 3-phosphate | cytosol | 2.3.1.15 | PSPTO_1520 or PSPTO_0541 | -
Phosphatidylglycerol synthase (n-C12:0) | Glycerol-3-phosphate + CDP-1,2-didodecanoylglycerol <=> CMP + Phosphatidylglycerophosphate didodecanoyl | cytosol | 2.7.8.5 | PSPTO_3022 | -
Phosphatidylglycerol synthase (n-C14:0) | Glycerol-3-phosphate + CDP-1,2-ditetradecanoylglycerol <=> CMP + Phosphatidylglycerophosphate ditetradecanoyl | cytosol | 2.7.8.5 | PSPTO_3022 | -
Phosphatidylglycerol synthase (n-C16:1) | Glycerol-3-phosphate + CDP-1,2-dihexadec-9-enoylglycerol <=> CMP + Phosphatidylglycerophosphate dihexadec-9-enoyl | cytosol | 2.7.8.5 | PSPTO_3022 | -
Phosphatidylglycerol synthase (n-C18:0) | Glycerol-3-phosphate + CDP-1,2-dioctadecanoylglycerol <=> CMP + Phosphatidylglycerophosphate dioctadecanoyl | cytosol | 2.7.8.5 | PSPTO_3022 | -
Phosphatidylglycerol synthase (n-C18:1) | Glycerol-3-phosphate + CDP-1,2-dioctadec-11-enoylglycerol <=> CMP + Phosphatidylglycerophosphate dioctadec-11-enoyl | cytosol | 2.7.8.5 | PSPTO_3022 | -
isoheptadecanoyl-CDPdiacylglycerol:sn-glycerol-3-phosphate 3-phosphatidyltransferase | Glycerol-3-phosphate + CDP-1,2-diisoheptadecanoylglycerol <=> CMP + Diisoheptadecanoylphosphatidylglycerophosphate | cytosol | 2.7.8.5 | PSPTO_3022 | -
anteisoheptadecanoyl-CDPdiacylglycerol:sn-glycerol-3-phosphate 3-phosphatidyltransferase | Glycerol-3-phosphate + CDP-1,2-dianteisoheptadecanoylglycerol <=> CMP + Dianteisoheptadecanoylphosphatidylglycerophosphate | cytosol | 2.7.8.5 | PSPTO_3022 | -
isotetradecanoyl-CDPdiacylglycerol:sn-glycerol-3-phosphate 3-phosphatidyltransferase | Glycerol-3-phosphate + CDP-1,2-diisotetradecanoylglycerol <=> CMP + Diisotetradecanoylphosphatidylglycerophosphate | cytosol | 2.7.8.5 | PSPTO_3022 | -
isopentadecanoyl-CDPdiacylglycerol:sn-glycerol-3-phosphate 3-phosphatidyltransferase | Glycerol-3-phosphate + CDP-1,2-diisopentadecanoylglycerol <=> CMP + Diisopentadecanoylphosphatidylglycerophosphate | cytosol | 2.7.8.5 | PSPTO_3022 | -
anteisopentadecanoyl-CDPdiacylglycerol:sn-glycerol-3-phosphate 3-phosphatidyltransferase | Glycerol-3-phosphate + CDP-1,2-dianteisopentadecanoylglycerol <=> CMP + Dianteisopentadecanoylphosphatidylglycerophosphate | cytosol | 2.7.8.5 | PSPTO_3022 | -
isohexadecanoyl-CDPdiacylglycerol:sn-glycerol-3-phosphate 3-phosphatidyltransferase | Glycerol-3-phosphate + CDP-1,2-diisohexadecanoylglycerol <=> CMP + Diisohexadecanoylphosphatidylglycerophosphate | cytosol | 2.7.8.5 | PSPTO_3022 | -
stearoyl-cardiolipin synthase | 2 Phosphatidylglycerol dioctadecanoyl <=> Glycerol + Stearoylcardiolipin (B. subtilis) | cytosol | - | PSPTO_5530 or PSPTO_0095 or PSPTO_3503 | -
isoheptadecanoyl-cardiolipin synthase | 2 Diisoheptadecanoylphosphatidylglycerol <=> Glycerol + Isoheptadecanoylcardiolipin (B. subtilis) | cytosol | - | PSPTO_5530 or PSPTO_0095 or PSPTO_3503 | -
anteisoheptadecanoyl-cardiolipin synthase | 2 Dianteisoheptadecanoylphosphatidylglycerol <=> Glycerol + Anteisoheptadecanoylcardiolipin (B. subtilis) | cytosol | - | PSPTO_5530 or PSPTO_0095 or PSPTO_3503 | -
Phosphatidylserine syntase (n-C12:0) | L-Serine + CDP-1,2-didodecanoylglycerol => CMP + 2 H+ + phosphatidylserine didodecanoyl | cytosol | 2.7.8.8 | PSPTO_0984 | -
Phosphatidylserine decarboxylase (n-C12:0) | 2 H+ + phosphatidylserine didodecanoyl <=> CO2 + phosphatidylethanolamine didodecanoyl | cytosol | 4.1.1.65 | PSPTO_4955 | -
Phosphatidylserine syntase (n-C14:0) | L-Serine + CDP-1,2-ditetradecanoylglycerol => CMP + 2 H+ + phosphatidylserine ditetradecanoyl | cytosol | 2.7.8.8 | PSPTO_0984 or PSPTO_3463 | -
Phosphatidylserine decarboxylase (n-C14:0) | 2 H+ + phosphatidylserine ditetradecanoyl <=> CO2 + phosphatidylethanolamine ditetradecanoyl | cytosol | 4.1.1.65 | PSPTO_4955 | -
Phosphatidylserine syntase (n-C16:1) | L-Serine + CDP-1,2-dihexadec-9-enoylglycerol => CMP + 2 H+ + phosphatidylserine dihexadec-9-enoyl | cytosol | 2.7.8.8 | PSPTO_0984 or PSPTO_3463 | -
Phosphatidylserine decarboxylase (n-C16:1) | 2 H+ + phosphatidylserine dihexadec-9-enoyl <=> CO2 + phosphatidylethanolamine dihexadec-9enoyl | cytosol | 4.1.1.65 | PSPTO_4955 | -
Phosphatidylserine syntase (n-C18:0) | L-Serine + CDP-1,2-dioctadecanoylglycerol => CMP + 2 H+ + phosphatidylserine dioctadecanoyl | cytosol | 2.7.8.8 | PSPTO_0984 or PSPTO_3463 | -
Phosphatidylserine decarboxylase (n-C18:0) | 2 H+ + phosphatidylserine dioctadecanoyl <=> CO2 + phosphatidylethanolamine dioctadecanoyl | cytosol | 4.1.1.65 | PSPTO_4955 | -
Phosphatidylserine syntase (n-C18:1) | L-Serine + CDP-1,2-dioctadec-11-enoylglycerol => CMP + 2 H+ + phosphatidylserine dioctadec-11-enoyl | cytosol | 2.7.8.8 | PSPTO_0984 or PSPTO_3463 | -
Phosphatidylserine decarboxylase (n-C18:1) | 2 H+ + phosphatidylserine dioctadec-11-enoyl <=> CO2 + phosphatidylethanolamine dioctadec-11-enoyl | cytosol | 4.1.1.65 | PSPTO_4955 | -
fatty-acid--CoA ligase (octadecenoate) | ATP + CoA + octadecenoate => PPi + AMP + Octadecenoyl-CoA | cytosol | - | PSPTO_4097 or PSPTO_4098 | -
fatty-acid--CoA ligase (hexadecenoate), peroxisomal | ATP + CoA + hexadecenoate => PPi + AMP + Hexadecenoyl-CoA | cytosol | - | PSPTO_4097 or PSPTO_4098 | -
succinate dehyrdogenase | FADH2 + Ubiquinone-8 => FAD + H+ + Ubiquinol-8 | cytosol | - | PSPTO_2197 and PSPTO_2198 and PSPTO_2195 and PSPTO_2196 | -
Peptidoglycan subunit synthesis | Undecaprenyl-diphospho-N-acetylmuramoyl--N-acetylglucosamine-L-ala-D-glu-meso-2-6-diaminopimeloyl-D-ala-D-ala + Peptidoglycan polymer (n-1 subunits) <=> Bactoprenyl diphosphate + Peptidoglycan polymer (n subunits) | cytosol | - | PSPTO_4825 | -
isoheptadecanoyl-CDPdiacylglycerol-serine O-phosphatidyltransferase | L-Serine + CDP-1,2-diisoheptadecanoylglycerol => CMP + 2 H+ + Diisoheptadecanoylphosphatidylserine | cytosol | 2.7.8.8 | PSPTO_0984 or PSPTO_3463 | -
isoheptadecanoyl-phosphatidylserine decarboxylase | 2 H+ + Diisoheptadecanoylphosphatidylserine <=> CO2 + Diisoheptadecanoylphosphatidylethanolamine | cytosol | 4.1.1.65 | PSPTO_4955 | -
anteisoheptadecanoyl-CDPdiacylglycerol-serine O-phosphatidyltransferase | L-Serine + CDP-1,2-dianteisoheptadecanoylglycerol => CMP + 2 H+ + Dianteisoheptadecanoylphosphatidylserine | cytosol | 2.7.8.8 | PSPTO_0984 or PSPTO_3463 | -
anteisoheptadecanoyl-phosphatidylserine decarboxylase | 2 H+ + Dianteisoheptadecanoylphosphatidylserine <=> CO2 + Dianteisoheptadecanoylphosphatidylethanolamine | cytosol | 4.1.1.65 | PSPTO_4955 | -
isopentadecanoyl-CDPdiacylglycerol-serine O-phosphatidyltransferase | L-Serine + CDP-1,2-diisopentadecanoylglycerol => CMP + 2 H+ + Diisopentadecanoylphosphatidylserine | cytosol | 2.7.8.8 | PSPTO_0984 or PSPTO_3463 | -
isopentadecanoyl-phosphatidylserine decarboxylase | 2 H+ + Diisopentadecanoylphosphatidylserine <=> CO2 + Diisopentadecanoylphosphatidylethanolamine | cytosol | 4.1.1.65 | PSPTO_4955 | -
anteisopentadecanoyl-CDPdiacylglycerol-serine O-phosphatidyltransferase | L-Serine + CDP-1,2-dianteisopentadecanoylglycerol => CMP + 2 H+ + Dianteisopentadecanoylphosphatidylserine | cytosol | 2.7.8.8 | PSPTO_0984 or PSPTO_3463 | -
anteisopentadecanoyl-phosphatidylserine decarboxylase | 2 H+ + Dianteisopentadecanoylphosphatidylserine <=> CO2 + Dianteisopentadecanoylphosphatidylethanolamine | cytosol | 4.1.1.65 | PSPTO_4955 | -
isohexadecanoyl-CDPdiacylglycerol-serine O-phosphatidyltransferase | L-Serine + CDP-1,2-diisohexadecanoylglycerol => CMP + 2 H+ + Diisohexadecanoylphosphatidylserine | cytosol | 2.7.8.8 | PSPTO_0984 or PSPTO_3463 | -
isohexadecanoyl-phosphatidylserine decarboxylase | 2 H+ + Diisohexadecanoylphosphatidylserine <=> CO2 + Diisohexadecanoylphosphatidylethanolamine | cytosol | 4.1.1.65 | PSPTO_4955 | -
isotetradecanoyl-Diacylglycerol kinase | ATP + 1,2-Diisotetradecanoyl-sn-glycerol <=> ADP + 1,2-diisotetradecanoyl-sn-glycerol 3-phosphate | cytosol | 2.7.1.107 | PSPTO_4026 | -
isotetradecanoyl-phosphatidate cytidylyltransferase | CTP + 1,2-diisotetradecanoyl-sn-glycerol 3-phosphate <=> PPi + H+ + CDP-1,2-diisotetradecanoylglycerol | cytosol | 2.7.7.41 | PSPTO_1539 or PSPTO_5541 | -
isotetradecanoyl-CDPdiacylglycerol-serine O-phosphatidyltransferase | L-Serine + CDP-1,2-diisotetradecanoylglycerol => CMP + 2 H+ + Diisotetradecanoylphosphatidylserine | cytosol | 2.7.8.8 | PSPTO_0984 or PSPTO_3463 | -
isotetradecanoyl-phosphatidylserine decarboxylase | 2 H+ + Diisotetradecanoylphosphatidylserine <=> CO2 + Diisotetradecanoylphosphatidylethanolamine | cytosol | 4.1.1.65 | PSPTO_4955 | -
isopentadecanoyl-Diacylglycerol kinase | ATP + 1,2-Diisopentadecanoyl-sn-glycerol <=> ADP + 1,2-diisopentadecanoyl-sn-glycerol 3-phosphate | cytosol | 2.7.1.107 | PSPTO_4026 | -
anteisopentadecanoyl-Diacylglycerol kinase | ATP + 1,2-Dianteisopentadecanoyl-sn-glycerol <=> ADP + 1,2-dianteisopentadecanoyl-sn-glycerol 3-phosphate | cytosol | 2.7.1.107 | PSPTO_4026 | -
isohexadecanoyl-Diacylglycerol kinase | ATP + 1,2-Diisohexadecanoyl-sn-glycerol <=> ADP + 1,2-diisohexadecanoyl-sn-glycerol 3-phosphate | cytosol | 2.7.1.107 | PSPTO_4026 | -
malonate carboxy-lyase (biotin-independent/biotin-dependent) | H+ + Malonate => CO2 + Acetate | cytosol | 4.1.1.88, 4.1.1.89 | PSPTO_5085 and PSPTO_5083 | -
Pseudomonas biomass | 0.0001 Ubiquinol-9 + 0.0013602 pe170cyc + 0.0030243 pe190cyc + 0.00079222 pg170cyc + 0.0015844 pg190cyc + 0.00053681 clpn170cyc + 0.00097843 clpn190cyc + 59.81 H2O + 59.81 ATP + 0.10147 AMP + 0.22711 L-Glutamate + 0.0001 Heme + 0.31517 Glycine + 0.43505 L-Alanine + 0.10702 L-Lysine + 0.19852 L-Aspartate + 0.20202 CMP + 0.28478 L-Arginine + 0.15885 L-Glutamine + 0.20628 L-Serine + 0.075597 L-Methionine + 0.055547 L-Tryptophan + 0.13262 L-Phenylalanine + 0.094677 L-Tyrosine + 0.037522 L-Cysteine + 0.099817 UMP + 0.46473 L-Leucine + 0.56945 Putrescine + 0.080962 L-Histidine + 0.0001 5-10-Methylenetetrahydrofolate + 0.19855 GMP + 0.18967 L-Proline + 0.098535 L-Asparagine + 2.5e-05 Glycogen + 0.25796 L-Valine + 0.15587 L-Threonine + 0.03128 dCMP + 0.016114 dAMP + 0.03128 dGMP + 0.016114 dTMP + 0.15571 L-Isoleucine + 0.0078591 cardiolipin tetrahexadecanoyl + 0.0041649 cardiolipin tetrahexadec-9-enoyl + 0.00037815 cardiolipin tetraoctadecanoyl + 0.011889 cardiolipin tetraoctadec-11-enoyl + 0.047824 phosphatidylethanolamine dihexadecanoyl + 0.020287 phosphatidylethanolamine dihexadec-9enoyl + 0.0020692 phosphatidylethanolamine dioctadecanoyl + 0.068198 phosphatidylethanolamine dioctadec-11-enoyl + 0.012557 Phosphatidylglycerol dihexadecanoyl + 0.0037982 Phosphatidylglycerol dihexadec-9-enoyl + 0.00042166 Phosphatidylglycerol dioctadecanoyl + 0.011557 Phosphatidylglycerol dioctadec-11-enoyl + 0.053367 Peptidoglycan polymer (n subunits) + 0.025523 Pseudomonas aeruginosa Lipid A => 59.81 ADP + 59.81 Phosphate + 0.69664 PPi + 59.81 H+ | cytosol | - | - | -
Pseudomonas biomass | 0.0013602 pe170cyc + 0.0030243 pe190cyc + 0.00079222 pg170cyc + 0.0015844 pg190cyc + 0.00053681 clpn170cyc + 0.00097843 clpn190cyc + 59.81 H2O + 59.81 ATP + 0.10147 AMP + 0.22711 L-Glutamate + 1e-06 Heme + 0.31517 Glycine + 0.43505 L-Alanine + 0.10702 L-Lysine + 0.19852 L-Aspartate + 0.20202 CMP + 0.28478 L-Arginine + 0.15885 L-Glutamine + 0.20628 L-Serine + 0.075597 L-Methionine + 0.055547 L-Tryptophan + 0.13262 L-Phenylalanine + 0.094677 L-Tyrosine + 0.037522 L-Cysteine + 0.099817 UMP + 0.46473 L-Leucine + 0.56945 Putrescine + 0.080962 L-Histidine + 0.19855 GMP + 0.18967 L-Proline + 0.098535 L-Asparagine + 2.5e-05 Glycogen + 0.25796 L-Valine + 0.15587 L-Threonine + 0.03128 dCMP + 0.016114 dAMP + 0.03128 dGMP + 0.016114 dTMP + 0.15571 L-Isoleucine + 0.0078591 cardiolipin tetrahexadecanoyl + 0.0041649 cardiolipin tetrahexadec-9-enoyl + 0.00037815 cardiolipin tetraoctadecanoyl + 0.011889 cardiolipin tetraoctadec-11-enoyl + 0.047824 phosphatidylethanolamine dihexadecanoyl + 0.020287 phosphatidylethanolamine dihexadec-9enoyl + 0.0020692 phosphatidylethanolamine dioctadecanoyl + 0.068198 phosphatidylethanolamine dioctadec-11-enoyl + 0.012557 Phosphatidylglycerol dihexadecanoyl + 0.0037982 Phosphatidylglycerol dihexadec-9-enoyl + 0.00042166 Phosphatidylglycerol dioctadecanoyl + 0.011557 Phosphatidylglycerol dioctadec-11-enoyl + 0.053367 Peptidoglycan polymer (n subunits) + 0.025523 Pseudomonas aeruginosa Lipid A => 59.81 ADP + 59.81 Phosphate + 0.69664 PPi + 59.81 H+ | cytosol | - | - | -
Pseudomonas biomass | 1e-06 Ubiquinol-9 + 0.0013602 pe170cyc + 0.0030243 pe190cyc + 0.00079222 pg170cyc + 0.0015844 pg190cyc + 0.00053681 clpn170cyc + 0.00097843 clpn190cyc + 59.81 H2O + 59.81 ATP + 0.10147 AMP + 0.22711 L-Glutamate + 1e-06 Heme + 0.31517 Glycine + 0.43505 L-Alanine + 0.10702 L-Lysine + 0.19852 L-Aspartate + 0.20202 CMP + 0.28478 L-Arginine + 0.15885 L-Glutamine + 0.20628 L-Serine + 0.075597 L-Methionine + 0.055547 L-Tryptophan + 0.13262 L-Phenylalanine + 0.094677 L-Tyrosine + 0.037522 L-Cysteine + 0.099817 UMP + 0.46473 L-Leucine + 0.56945 Putrescine + 0.080962 L-Histidine + 0.19855 GMP + 0.18967 L-Proline + 0.098535 L-Asparagine + 2.5e-05 Glycogen + 0.25796 L-Valine + 0.15587 L-Threonine + 0.03128 dCMP + 0.016114 dAMP + 0.03128 dGMP + 0.016114 dTMP + 0.15571 L-Isoleucine + 0.0078591 cardiolipin tetrahexadecanoyl + 0.0041649 cardiolipin tetrahexadec-9-enoyl + 0.00037815 cardiolipin tetraoctadecanoyl + 0.011889 cardiolipin tetraoctadec-11-enoyl + 0.047824 phosphatidylethanolamine dihexadecanoyl + 0.020287 phosphatidylethanolamine dihexadec-9enoyl + 0.0020692 phosphatidylethanolamine dioctadecanoyl + 0.068198 phosphatidylethanolamine dioctadec-11-enoyl + 0.012557 Phosphatidylglycerol dihexadecanoyl + 0.0037982 Phosphatidylglycerol dihexadec-9-enoyl + 0.00042166 Phosphatidylglycerol dioctadecanoyl + 0.011557 Phosphatidylglycerol dioctadec-11-enoyl + 0.053367 Peptidoglycan polymer (n subunits) + 0.025523 Pseudomonas aeruginosa Lipid A => 59.81 ADP + 59.81 Phosphate + 0.69664 PPi + 59.81 H+ | cytosol | - | - | -
Pseudomonas biomass limited lipids | 59.81 H2O + 59.81 ATP + 0.10147 AMP + 0.22711 L-Glutamate + 1e-06 Heme + 0.31517 Glycine + 0.43505 L-Alanine + 0.10702 L-Lysine + 0.19852 L-Aspartate + 0.20202 CMP + 0.28478 L-Arginine + 0.15885 L-Glutamine + 0.20628 L-Serine + 0.075597 L-Methionine + 0.055547 L-Tryptophan + 0.13262 L-Phenylalanine + 0.094677 L-Tyrosine + 0.037522 L-Cysteine + 0.099817 UMP + 0.46473 L-Leucine + 0.56945 Putrescine + 0.080962 L-Histidine + 0.19855 GMP + 0.18967 L-Proline + 0.098535 L-Asparagine + 2.5e-05 Glycogen + 0.25796 L-Valine + 0.15587 L-Threonine + 0.03128 dCMP + 0.016114 dAMP + 0.03128 dGMP + 0.016114 dTMP + 0.15571 L-Isoleucine + 0.047824 phosphatidylethanolamine dihexadecanoyl + 0.020287 phosphatidylethanolamine dihexadec-9enoyl + 0.0020692 phosphatidylethanolamine dioctadecanoyl + 0.068198 phosphatidylethanolamine dioctadec-11-enoyl + 0.012557 Phosphatidylglycerol dihexadecanoyl + 0.0037982 Phosphatidylglycerol dihexadec-9-enoyl + 0.00042166 Phosphatidylglycerol dioctadecanoyl + 0.011557 Phosphatidylglycerol dioctadec-11-enoyl + 0.053367 Peptidoglycan polymer (n subunits) + 0.025523 Pseudomonas aeruginosa Lipid A => 59.81 ADP + 59.81 Phosphate + 0.69664 PPi + 59.81 H+ | cytosol | - | - | -
biotin-carboxyl-carrier-protein:carbon-dioxide ligase (ADP-forming) | ATP + H2CO3 + Holo-[carboxylase] <=> ADP + Phosphate + H+ + Carboxybiotin-carboxyl-carrier protein | cytosol | 6.3.4.14 | PSPTO_4861 | -
Acetyl-CoA:carbon-dioxide ligase (ADP-forming) | Acetyl-CoA + Carboxybiotin-carboxyl-carrier protein => Malonyl-CoA + Holo-[carboxylase] | cytosol | 6.4.1.2 | PSPTO_3815 and PSPTO_1550 | -
fumarate reductase | Fumarate + Menaquinol 8 <=> Succinate + Menaquinone 8 | cytosol | 1.3.99.1 | PSPTO_2195 and PSPTO_2196 | -
Malate dehydrogenase (menaquinone 8 as acceptor) | L-Malate + Menaquinone 8 => Oxaloacetate + Menaquinol 8 | cytosol | 1.1.99.16 | PSPTO_1136 | -